One subsystem of 437897.0 (lanl/friendlyNets), a genome-scale metabolic model of Megamonas funiformis: 12 reactions and 12 genes.
The model file names no subsystems; reactions are grouped by the subsystem or pathway that their identifiers have in BiGG, VMH, KEGG or MetaCyc, so a group may be only a fragment of its pathway.

reaction | equation | compartment | EC | gene rule | PMID
ATP:D-xylulose 5-phosphotransferase | D-Lyxulose + ATP => D-Xylulose5-phosphate + ADP + H+ | cytosol | 2.7.1.17 | QIB61014.1 | -
L-ribulose-5-phosphate 4-epimerase | L-ribulose-5-phosphate <=> D-Xylulose5-phosphate | cytosol | 5.1.3.4 | QIB61025.1 | -
ATP:D-ribulose 5-phosphotransferase | D-Ribulose + ATP => ADP + H+ + D-Ribulose5-phosphate | cytosol | 2.7.1.16, 2.7.1.47 | QIB60697.1 | -
UTP:alpha-D-glucose-1-phosphate uridylyltransferase | UTP + Glucose-1-phosphate => PPi + UDP-glucose | cytosol | 2.7.7.9 | QIB60914.1 | -
UDP-glucose:NAD+ 6-oxidoreductase | 2 NAD + UDP-glucose + H2O <=> 2 NADH + UDPglucuronate + 3 H+ | cytosol | 1.1.1.22 | QIB60849.1 | -
D-Altronate:NAD+ 3-oxidoreductase | D-Altronate + NAD <=> D-Tagaturonate + NADH + H+ | cytosol | 1.1.1.58 | QIB59174.1 | -
D-altronate hydro-lyase (2-dehydro-3-deoxy-D-gluconate-forming) | D-Altronate => H2O + 2-keto-3-deoxygluconate | cytosol | 4.2.1.7 | QIB59173.1 | -
D-Mannonate:NAD+ 5-oxidoreductase | D-Mannonate + NAD <=> D-Fructuronate + NADH + H+ | cytosol | 1.1.1.57 | QIB59187.1 | -
L-Arabitol:NADP+ 1-oxidoreductase | L-Lyxitol + NADP <=> NADPH + H+ + L-Arabinose | cytosol | 1.1.1.21 | QIB61165.1 or QIB59995.1 | -
L-Arabinose aldose-ketose-isomerase | L-Arabinose <=> L-Ribulose | cytosol | 5.3.1.4 | QIB61064.1 | -
ATP:L-ribulose 5-phosphotransferase | ATP + L-Ribulose => ADP + H+ + L-ribulose-5-phosphate | cytosol | 2.7.1.16 | QIB60697.1 | -
D-mannonate hydro-lyase | D-Mannonate => H2O + 2-keto-3-deoxygluconate | cytosol | 4.2.1.8 | QIB59184.1 | -

Genes: QIB60849.1, QIB61014.1, QIB61025.1, QIB60697.1, QIB61064.1, QIB60914.1, QIB59174.1, QIB59173.1, QIB59187.1, QIB61165.1, QIB59995.1, QIB59184.1

Subsystem: Pentose and glucuronate interconversions